Peptidoglycan biosynthesis in an organism or community that the file does not name
Subsystem of Escherichia_33 (cgj-tang/MAMBO_MCMC_run), a genome-scale metabolic model of an organism or community that the file does not name. It holds 6 reactions and 4 genes.
The model file names no subsystems; reactions are grouped by the subsystem or pathway that their identifiers have in BiGG, VMH, KEGG or MetaCyc, so a group may be only a fragment of its pathway.

- H2O + Bactoprenyl diphosphate → Phosphate + H+ + Undecaprenylphosphate in the cytosol_0. Undecaprenyl-diphosphate phosphohydrolase (EC 3.6.1.27), encoded by kb|g.3206.peg.531.
- Undecaprenylphosphate + UDP-N-acetylmuramoyl-L-alanyl-D-glutamyl-6-carboxy-L-lysyl-D-alanyl- D-alanine ⇌ UMP + Undecaprenyl-diphospho-N-acetylmuramoyl-L-alanyl-D-glutamyl-meso-2-6-diaminopimeloyl-D-alanyl-D-alanine in the cytosol_0. UDPMurAc(oyl-L-Ala-D-gamma-Glu-L-Lys-D-Ala-D-Ala):undecaprenyl- (EC 2.7.8.13), encoded by kb|g.3206.peg.2489.
- Undecaprenylphosphate + UDPMurAc(oyl-L-Ala-D-gamma-Glu-L-Lys-D-Ala-D-Ala) ⇌ UMP + MurAc(oyl-L-Ala-D-gamma-Glu-L-Lys-D-Ala-D-Ala)-diphospho- undecaprenol in the cytosol_0. UDPMurAc(oyl-L-Ala-D-gamma-Glu-L-Lys-D-Ala-D-Ala):undecaprenyl- (EC 2.7.8.13), encoded by kb|g.3206.peg.2489.
- UDP-N-acetylglucosamine + MurAc(oyl-L-Ala-D-gamma-Glu-L-Lys-D-Ala-D-Ala)-diphospho- undecaprenol ⇌ UDP + Undecaprenyl-diphospho-N-acetylmuramoyl-(N-acetylglucosamine)-L-alanyl-gamma-D-glutamyl-L-lysyl-D-alanyl-D-alanine in the cytosol_0. UDP-N-acetylglucosamine-N-acetylmuramyl-(pentapeptide)pyrophosphoryl-undecaprenol N-acetylglucosamine transferase (EC 2.4.1.227), encoded by kb|g.3206.peg.2511.
- ATP + NH3 + Undecaprenyl-diphospho-N-acetylmuramoyl-(N-acetylglucosamine)-L-alanyl-gamma-D-glutamyl-L-lysyl-D-alanyl-D-alanine → ADP + Phosphate + H+ + Undecaprenyl-diphospho-N-acetylmuramoyl-(N-acetylglucosamine)-L-alanyl-D-isoglutaminyl-L-lysyl-D-alanyl-D-alanine in the cytosol_0. Undecaprenyl-diphospho-N-acetylmuramoyl-(N-acetylglucosamine)- (EC 6.3.5.-), encoded by kb|g.3206.peg.4596.
- UDP-N-acetylglucosamine + Undecaprenyl-diphospho-N-acetylmuramoyl-L-alanyl-D-glutamyl-meso-2-6-diaminopimeloyl-D-alanyl-D-alanine ⇌ UDP + Undecaprenyl-diphospho-N-acetylmuramoyl--N-acetylglucosamine-L-ala-D-glu-meso-2-6-diaminopimeloyl-D-ala-D-ala in the cytosol_0. UDP-N-acetylglucosamine-N-acetylmuramyl-(pentapeptide)pyrophosphoryl-undecaprenol N-acetylglucosamine transferase (EC 2.4.1.227), encoded by kb|g.3206.peg.2511.

Genes: kb|g.3206.peg.4596, kb|g.3206.peg.531, kb|g.3206.peg.2511, kb|g.3206.peg.2489